Pathway: Nitrogen metabolism - Escherichia sp. F1
KEGG pathway esf00910
Organism: Escherichia sp. F1 (Prokaryotes > Bacteria > Enterobacteria > Escherichia)
Derived from the reference map by orthology, which does not show that the pathway is active here.
Only part of this genome's gene assignments is listed here.
Class: Metabolism > Energy metabolism

[Dissimilatory nitrate reduction, nitrate => ammonia (module M00530, complete in this genome)]
1) Nitrate => Nitrite. Nitrite + Acceptor + H2O <=> Nitrate + Reduced acceptor (R00798, EC 1.7.99.-). Catalysed by nitrate reductase / nitrite oxidoreductase, beta subunit: narH (ACK8NJ_11860), narH (ACK8NJ_13335); nitrate reductase gamma subunit: narI (ACK8NJ_11870), narI (ACK8NJ_13325); nitrate reductase (cytochrome): napA (ACK8NJ_08230); nitrate reductase (cytochrome), electron transfer subunit: napB (ACK8NJ_08245). Alternatively: Nitrate + Hydroquinone <=> Nitrite + Quinone + H2O (R09497, EC 1.7.5.1). Catalysed by nitrate reductase / nitrite oxidoreductase, beta subunit: narH; nitrate reductase gamma subunit: narI. Alternatively: 2 Ferrocytochrome + Nitrate <=> 2 Ferricytochrome + Nitrite + H2O (R03071, EC 1.9.6.1). Catalysed by nitrate reductase (cytochrome): napA.
2) Nitrite => Ammonia. Ammonia + 3 NAD+ + 2 H2O <=> Nitrite + 3 NADH + 3 H+ (R00787, EC 1.7.1.15). Catalysed by nitrite reductase (NADH) small subunit: nirD (ACK8NJ_01800). Alternatively: Ammonia + 2 H2O + 6 Ferricytochrome c <=> Nitrite + 6 Ferrocytochrome c + 6 H+ (R05712, EC 1.7.2.2). Catalysed by nitrite reductase (cytochrome c-552): nrfA (ACK8NJ_21920).

[Further reactions]
  Ammonia => L-Glutamine. ATP + L-Glutamate + Ammonia <=> ADP + Orthophosphate + L-Glutamine (R00253, EC 6.3.1.2). Catalysed by glutamine synthetase: glnA (ACK8NJ_22940).
  L-Glutamate <=> Ammonia. L-Glutamate + NADP+ + H2O <=> 2-Oxoglutarate + Ammonia + NADPH + H+ (R00248, EC 1.4.1.13, 1.4.1.4). Catalysed by glutamate dehydrogenase (NADP+): gdhA (ACK8NJ_10420); glutamate synthase (NADPH) large chain: gltB (ACK8NJ_02530); glutamate synthase (NADPH) small chain: gltD (ACK8NJ_02525).
  L-Glutamine => L-Glutamate. 2 L-Glutamate + NADP+ <=> L-Glutamine + 2-Oxoglutarate + NADPH + H+ (R00114, EC 1.4.1.13). Catalysed by glutamate synthase (NADPH) large chain: gltB; glutamate synthase (NADPH) small chain: gltD.
  HCO3- + Cyanate => Carbamate. Cyanate + H+ + HCO3- <=> CO2 + Carbamate (R03546, EC 4.2.1.104). Catalysed by cyanate lyase: cynS (ACK8NJ_18045).
  Hydroxylamine => Ammonia. Ammonia + NAD+ + H2O <=> Hydroxylamine + NADH + H+ (R00143, EC 1.7.99.1). Catalysed by hydroxylamine reductase: hcp (ACK8NJ_15520).

[Other genes on the map]
  narU (ACK8NJ_11850): MFS transporter, NNP family, nitrate/nitrite transporter [K02575]
  narK (ACK8NJ_13345): MFS transporter, NNP family, nitrate/nitrite transporter [K02575]

[Modules complete in this genome]
  Dissimilatory nitrate reduction, nitrate => ammonia (M00530)
